SRR9220730.asm1 (Gibbons-Lab/2021_microbiome_course_data): Murein Recycling
Organism: an organism or community that the file does not name
13 reactions and 8 genes.
The model file names no subsystems; reactions are grouped by the subsystem or pathway that their identifiers have in BiGG, VMH, KEGG or MetaCyc, so a group may be only a fragment of its pathway.

- N-Acetyl-D-glucosamine + ATP -> N-Acetyl-D-glucosamine 6-phosphate + ADP + H+ in the cytosol. N-acetylglucosamine kinase (EC 2.7.1.59), no gene assigned.
- D-Alanyl-D-alanine + H2O -> 2 D-Alanine in the cytosol. D-alanine-D-alanine dipeptidase (EC 3.4.13.22), encoded by k141_25_83.
- L-alanine-L-glutamate + H2O -> L-Alanine + L-Glutamate in the cytosol. L-alanyl-gamma-L-glutamate peptidase (EC 3.4.13.18), no gene assigned.
- H2O + Two disacharide linked murein units, tripeptide crosslinked tetrapeptide (A2pm->D-ala) (middle of chain) -> Two linked disacharide tetrapeptide and tripeptide murein units (uncrosslinked, middle of chain) in the periplasm. Murein D,D-endopeptidase (murein3px4p) (periplasm), no gene assigned.
- Two linked disacharide tetrapeptide and tripeptide murein units (uncrosslinked, middle of chain) -> N-Acetyl-D-glucosamine(anhydrous)N-Acetylmuramyl-tripeptide + N-Acetyl-D-glucosamine(anhydrous)N-Acetylmuramyl-tetrapeptide in the periplasm. Murein lytic transglycosylase (murein4p3p) (periplasm), no gene assigned.
- N-Acetyl-D-glucosamine(anhydrous)N-Acetylmuramyl-tripeptide + H2O -> L-alanine-D-glutamate-meso-2,6-diaminoheptanedioate + N-Acetyl-D-glucosamine(anhydrous)N-Acetylmuramic acid in the periplasm. N-Acetyl-D-glucosamine(anhydrous)N-Acetylmuramyl-tripeptide amidase (periplasm), no gene assigned.
- L-alanine-D-glutamate-meso-2,6-diaminoheptanedioate [periplasm] + ATP [cytosol] + H2O [cytosol] -> L-alanine-D-glutamate-meso-2,6-diaminoheptanedioate [cytosol] + ADP [cytosol] + H+ [cytosol] + Phosphate [cytosol]. Tripeptide (LalaDgluMdap) transport via ABC system (periplasm), encoded by k141_71_36 or (k141_58_167 and k141_71_36) or (k141_19_24 and k141_37_18 and k141_71_36) or (k141_37_18 and k141_58_164 and k141_58_167) or (k141_37_18 and k141_58_167 and k141_71_36) or (k141_58_167 and k141_58_168 and k141_71_36).
- L-alanine-D-glutamate-meso-2,6-diaminoheptanedioate + ATP + UDP-N-acetylmuramate -> ADP + H+ + Phosphate + UDP-N-acetylmuramoyl-L-alanyl-D-gamma-glutamyl-meso-2,6-diaminopimelate in the cytosol. UDP-N-acetylmuramate:L-alanyl-gamma-D-glutamyl-meso-diaminopimelate ligase, encoded by k141_48_34.
- N-Acetyl-D-glucosamine(anhydrous)N-Acetylmuramyl-tetrapeptide + H2O -> L-alanine-D-glutamate-meso-2,6-diaminoheptanedioate-D-alanine + N-Acetyl-D-glucosamine(anhydrous)N-Acetylmuramic acid in the periplasm. N-Acetyl-D-glucosamine(anhydrous)N-Acetylmuramyl-tetrapeptide amidase (periplasm), no gene assigned.
- L-alanine-D-glutamate-meso-2,6-diaminoheptanedioate-D-alanine [periplasm] + ATP [cytosol] + H2O [cytosol] -> L-alanine-D-glutamate-meso-2,6-diaminoheptanedioate-D-alanine [cytosol] + ADP [cytosol] + H+ [cytosol] + Phosphate [cytosol]. Tetrapeptide (LalaDgluMdapDala) transport via ABC system (periplasm), encoded by k141_71_36 or (k141_58_167 and k141_71_36) or (k141_19_24 and k141_58_168 and k141_71_36) or (k141_58_164 and k141_58_167 and k141_58_168) or (k141_58_167 and k141_58_168 and k141_71_36).
- L-alanine-D-glutamate-meso-2,6-diaminoheptanedioate-D-alanine + ATP + UDP-N-acetylmuramate -> ADP + H+ + Phosphate + UDP-N-acetylmuramoyl-L-alanyl-D-gamma-glutamyl-meso-2,6-diaminopimelate-D-alanine in the cytosol. UDP-N-acetylmuramate:L-alanyl-gamma-D-glutamyl-meso-diaminopimelate-D-alanine ligase, encoded by k141_48_34.
- H2O + UDP-N-acetylmuramoyl-L-alanyl-D-gamma-glutamyl-meso-2,6-diaminopimelate-D-alanine -> D-Alanine + UDP-N-acetylmuramoyl-L-alanyl-D-gamma-glutamyl-meso-2,6-diaminopimelate in the cytosol. UDP-N-acetylmuramoyl-L-alanyl-D-gamma-glutamyl-meso-2,6-diaminopimelate-D-alanine L,D-carboxypeptidase, no gene assigned.
- H2O + Two disacharide linked murein units, pentapeptide corsslinked tripeptide (A2pm->A2pm) (middle of chain) -> Two linked disacharide pentapeptide and tripeptide murein units (uncrosslinked, middle of chain) in the periplasm. Murein L,D-endopeptidase (murein5px3p) (periplasm), no gene assigned.

Genes: k141_71_36, k141_58_167, k141_19_24, k141_37_18, k141_58_164, k141_58_168, k141_25_83, k141_48_34